AGORA2 Enterococcus faecalis B1441: Purine synthesis
Organism: Enterococcus faecalis B1441
11 reactions and 12 genes.

reaction | equation | compartment | EC | gene rule | PMID
adenylsuccinate lyase | N6-(1,2-Dicarboxyethyl)-AMP ⇌ AMP + Fumarate | cytosol | 4.3.2.2 | S93_RS15340 | -
adenylosuccinate lyase | (S)-2-[5-Amino-1-(5-phospho-D-ribosyl)imidazole-4-carboxamido]succinate ⇌ 5-Amino-1-(5-Phospho-D-ribosyl)imidazole-4-carboxamide + Fumarate | cytosol | 4.3.2.2 | S93_RS15340 | -
Phosphoribosylaminoimidazolecarboxamide Formyltransferase | 10-Formyltetrahydrofolate + 5-Amino-1-(5-Phospho-D-ribosyl)imidazole-4-carboxamide ⇌ 5-Formamido-1-(5-phospho-D-ribosyl)imidazole-4-carboxamide + 5,6,7,8-Tetrahydrofolate | cytosol | 2.1.2.3 | 1157342.3.1716_12.peg | -
IMP Cyclohydrolase | H2O + IMP ⇌ 5-Formamido-1-(5-phospho-D-ribosyl)imidazole-4-carboxamide | cytosol | 2.1.2.3, 3.5.4.10 | 1157342.3.1716_12.peg | -
Glutamine Phosphoribosyldiphosphate Amidotransferase | L-glutamine + H2O + 5-Phospho-alpha-D-ribose 1-diphosphate → L-glutamate + Diphosphate + 5-Phospho-beta-D-ribosylamine | cytosol | 2.4.2.14 | 1157342.3.1719.peg | -
phosphoribosylglycinamide synthetase | ATP + Glycine + 5-Phospho-beta-D-ribosylamine → ADP + N1-(5-Phospho-D-ribosyl)glycinamide + H+ + phosphate | cytosol | 6.3.4.13 | 1157342.3.1715.peg | -
phosphoribosylglycinamide formyltransferase, irreversible | 10-Formyltetrahydrofolate + N1-(5-Phospho-D-ribosyl)glycinamide → N2-Formyl-N1-(5-phospho-D-ribosyl)glycinamide + H+ + 5,6,7,8-Tetrahydrofolate | cytosol | 2.1.2.2 | 1157342.3.1717_3.peg | -
Phosphoribosylformylglycinamidine Synthase | ATP + N2-Formyl-N1-(5-phospho-D-ribosyl)glycinamide + L-glutamine + H2O → ADP + 2-(Formamido)-N1-(5-phospho-D-ribosyl)acetamidine + L-glutamate + H+ + phosphate | cytosol | 6.3.5.3 | 1157342.3.1720_5.peg or 1157342.3.1721_6.peg or 1157342.3.1722_7.peg | -
phosphoribosylaminoimidazole synthase | ATP + 2-(Formamido)-N1-(5-phospho-D-ribosyl)acetamidine → ADP + 5-amino-1-(5-phospho-D-ribosyl)imidazole + 2 H+ + phosphate | cytosol | 6.3.3.1 | 1157342.3.1718_8.peg | -
Phosphoribosylaminoimidazole carboxylase | 5-amino-1-(5-phospho-D-ribosyl)imidazole + ATP + Bicarbonate → 5-amino-1-(5-phospho-D-ribosyl)imidazole-4-carboxylate + ADP + H+ + phosphate | cytosol | 4.1.1.21 | 1157342.3.1724_9.peg or 1157342.3.2216_15.peg | -
phosphoribosylaminoimidazolesuccinocarboxamide synthase | 5-amino-1-(5-phospho-D-ribosyl)imidazole-4-carboxylate + L-aspartate + ATP → (S)-2-[5-Amino-1-(5-phospho-D-ribosyl)imidazole-4-carboxamido]succinate + ADP + H+ + phosphate | cytosol | 6.3.2.6 | 1157342.3.1723_10.peg | -